Inorganic Ion Transport and Metabolism in Moorella thermoacetica ATCC 39073
Subsystem of KBase model GCF_000013105.1, a genome-scale metabolic model of Moorella thermoacetica ATCC 39073. It holds 7 reactions and 13 genes.
The model file names no subsystems; reactions are grouped by the subsystem or pathway that their identifiers have in BiGG, VMH, KEGG or MetaCyc, so a group may be only a fragment of its pathway.

- H2O [cytosol] + ATP [cytosol] + Cd2+ [cytosol] → ADP [cytosol] + Phosphate [cytosol] + H+ [cytosol] + Cd2+ [extracellular space]. Cadmium-translocating P-type ATPase (EC 3.6.3.3, 3.6.3.46, 3.A.3.-.-), encoded by Moth_1805 and Moth_1994.
- H2O [cytosol] + ATP [cytosol] + Fe2+ [extracellular space] → ADP [cytosol] + Phosphate [cytosol] + H+ [cytosol] + Fe2+ [cytosol]. iron (II) transport via ABC system, encoded by Moth_1406 and Moth_1182 and Moth_1405.
- H2O [cytosol] + ATP [cytosol] + Phosphate [extracellular space] ⇌ ADP [cytosol] + 2 Phosphate [cytosol] + H+ [cytosol]. phosphate-transporting ATPase (EC 3.6.3.27, 3.A.1.7.-, 7.3.2.1), encoded by Moth_0112 and Moth_0473 and Moth_0114 and Moth_0113.
- H2O [cytosol] + ATP [cytosol] + Zn2+ [extracellular space] → ADP [cytosol] + Phosphate [cytosol] + Zn2+ [cytosol] + H+ [cytosol]. zinc transport via ABC system (EC 3.A.1.15.-, 7.2.2.s), encoded by Moth_0928 and Moth_0929 and Moth_0930 and Moth_1444.
- H2O [cytosol] + ATP [cytosol] + fe3 [extracellular space] → ADP [cytosol] + Phosphate [cytosol] + H+ [cytosol] + fe3 [cytosol]. ATP phosphohydrolase (ferric-ion-transporting) (EC 3.6.3.30, 7.2.2.e), no gene assigned.
- H2O [cytosol] + ATP [cytosol] + Hg2+ [cytosol] → ADP [cytosol] + Phosphate [cytosol] + H+ [cytosol] + Hg2+ [extracellular space]. Mercury (Hg+2) ABC transporter, encoded by Moth_1805 and Moth_1994.
- Sulfate + H+ → 2 O2 + H2S in the cytosol. Hydrogen sulfide oxidation, no gene assigned.